One subsystem of KBase model GCF_000478885.1, a genome-scale metabolic model of Adlercreutzia equolifaciens DSM 19450: 7 reactions and 11 genes.
The model file names no subsystems; reactions are grouped by the subsystem or pathway that their identifiers have in BiGG, VMH, KEGG or MetaCyc, so a group may be only a fragment of its pathway.

- H+ [extracellular space] + Nitrite [extracellular space] ⇌ H+ [cytosol] + Nitrite [cytosol]. nitrite transport in via proton symport, reversible, encoded by AEQU_RS10755.
- H2O [cytosol] + ATP [cytosol] + Cd2+ [cytosol] → ADP [cytosol] + Phosphate [cytosol] + H+ [cytosol] + Cd2+ [extracellular space]. Cadmium-translocating P-type ATPase (EC 3.6.3.3, 3.6.3.46, 3.A.3.-.-), encoded by AEQU_RS07855 and AEQU_RS09035.
- H2O [cytosol] + ATP [cytosol] + Fe2+ [extracellular space] → ADP [cytosol] + Phosphate [cytosol] + H+ [cytosol] + Fe2+ [cytosol]. iron (II) transport via ABC system, encoded by feoB.
- H2O [cytosol] + ATP [cytosol] + Phosphate [extracellular space] ⇌ ADP [cytosol] + 2 Phosphate [cytosol] + H+ [cytosol]. phosphate-transporting ATPase (EC 3.6.3.27, 3.A.1.7.-, 7.3.2.1), encoded by AEQU_RS11205 and pstB and pstC and pstA.
- H2O [cytosol] + ATP [cytosol] + K+ [extracellular space] → ADP [cytosol] + Phosphate [cytosol] + H+ [cytosol] + K+ [cytosol]. K(+)-importing ATPase (EC 3.6.3.10, 3.6.3.12, 7.2.2.d), encoded by kdpB or kdpA or kdpC.
- H2O [cytosol] + ATP [cytosol] + fe3 [extracellular space] → ADP [cytosol] + Phosphate [cytosol] + H+ [cytosol] + fe3 [cytosol]. ATP phosphohydrolase (ferric-ion-transporting) (EC 3.6.3.30, 7.2.2.e), no gene assigned.
- H2O [cytosol] + ATP [cytosol] + Hg2+ [cytosol] → ADP [cytosol] + Phosphate [cytosol] + H+ [cytosol] + Hg2+ [extracellular space]. Mercury (Hg+2) ABC transporter, encoded by AEQU_RS07855 and AEQU_RS09035.

Subsystem: Inorganic Ion Transport and Metabolism